CMP phosphorylation in an organism or community that the file does not name
Subsystem of B_longum_NCC2705 (cumbof/muODE), a genome-scale metabolic model of an organism or community that the file does not name. It holds 15 reactions and 1 gene.

reaction | equation | compartment | EC | gene rule | PMID
rxn00107_c0: ATP:2'-deoxy-5-hydroxymethylcytidine-5'-diphosphate phosphotransferase | ATP + 2'-Deoxy-5-hydroxymethylcytidine-5'-diphosphate ⇌ ADP + 2'-Deoxy-5-hydroxymethylcytidine-5'-triphosphate | cytosol | 2.7.4.6 | - | -
rxn00117_c0: ATP:UDP phosphotransferase | ATP + UDP ⇌ ADP + UTP | cytosol | 2.7.4.6 | - | -
rxn00119_c0: ATP:UMP phosphotransferase | H+ + ATP + UMP ⇌ ADP + UDP | cytosol | 2.7.4.22, 2.7.4.14 | NC_004307_2_365 | -
rxn00237_c0: ATP:GDP phosphotransferase | ATP + GDP ⇌ ADP + GTP | cytosol | 2.7.4.6 | - | -
rxn00238_c0: ATP:nucleoside-diphosphate phosphotransferase | ATP + NDP ⇌ ADP + NTP | cytosol | 2.7.4.6 | - | -
rxn00364_c0: ATP:CMP phosphotransferase | H+ + ATP + CMP → ADP + CDP | cytosol | 2.7.4.22, 2.7.4.14 | NC_004307_2_365 | -
rxn00409_c0: ATP:CDP phosphotransferase | ATP + CDP ⇌ ADP + CTP | cytosol | 2.7.4.6 | - | -
rxn00515_c0: ATP:IDP phosphotransferase | ATP + IDP ⇌ ADP + ITP | cytosol | 2.7.4.6 | - | -
rxn00839_c0: ATP:dADP phosphotransferase | ATP + dADP ⇌ ADP + dATP | cytosol | 2.7.4.6 | - | -
rxn01219_c0: ATP:dCMP phosphotransferase | H+ + ATP + dCMP ⇌ ADP + dCDP | cytosol | 2.7.4.22, 2.7.4.14 | NC_004307_2_365 | -
rxn01673_c0: ATP:dCDP phosphotransferase | ATP + dCDP ⇌ ADP + dCTP | cytosol | 2.7.4.6 | - | -
rxn01353_c0: ATP:dGDP phosphotransferase | ATP + dGDP ⇌ ADP + dGTP | cytosol | 2.7.4.6 | - | -
rxn01512_c0: ATP:dTDP phosphotransferase | ATP + dTDP ⇌ ADP + TTP | cytosol | 2.7.4.6 | - | -
rxn01678_c0: ATP:dUDP phosphotransferase | ATP + dUDP ⇌ ADP + dUTP | cytosol | 2.7.4.6 | - | -
rxn02517_c0: ATP:dIDP phosphotransferase | ATP + dIDP ⇌ ADP + dITP | cytosol | 2.7.4.6 | - | -